L-valine degradation III (oxidative Stickland reaction) in an organism or community that the file does not name
Subsystem of B_longum_NCC2705 (cumbof/muODE), a genome-scale metabolic model of an organism or community that the file does not name. It holds 3 reactions and 1 gene.

- 2-Oxoglutarate + L-Leucine <-> L-Glutamate + 4MOP in the cytosol. L-Leucine:2-oxoglutarate aminotransferase (EC 2.6.1.42), encoded by NC_004307_2_539. KEGG R01090; MetaNetX MNXR96229.
- 2-Oxoglutarate + L-Valine <-> L-Glutamate + 3-Methyl-2-oxobutanoate in the cytosol. L-Valine:2-oxoglutarate aminotransferase (EC 2.6.1.42), encoded by NC_004307_2_539. KEGG R01214; MetaNetX MNXR96230.
- 2-Oxoglutarate + L-Isoleucine <-> L-Glutamate + 3MOP in the cytosol. L-Isoleucine:2-oxoglutarate aminotransferase (EC 2.6.1.42), encoded by NC_004307_2_539. KEGG R02199; MetaNetX MNXR96228.